Model Exported from COBRA Toolbox (emilpaulitz/PCM): MetaCyc:3-(4-hydroxyphenyl)pyruvate biosynthesis
Organism: an organism or community that the file does not name
10 reactions and 5 genes.

1. L-tyrosine:2-oxoglutarate aminotransferase, EC 2.6.1.1, 2.6.1.9
   alpha-Ketoglutarate, 2-Oxoglutarate + H+, proton + L-Tyrosine + 0.00417876 prot_P0DI07 => Glutamate + 3-(4-Hydroxyphenyl)pyruvate  (chloroplast)
   Genes: At1g71920

2. L-tyrosine:2-oxoglutarate aminotransferase (reversible), EC 2.6.1.1, 2.6.1.9
   Glutamate + 3-(4-Hydroxyphenyl)pyruvate + 0.0225682 prot_P0DI07 => alpha-Ketoglutarate, 2-Oxoglutarate + H+, proton + L-Tyrosine  (chloroplast)
   Genes: At1g71920

3. L-tyrosine:2-oxoglutarate aminotransferase, EC 2.6.1.1, 2.6.1.9
   alpha-Ketoglutarate, 2-Oxoglutarate + H+, proton + L-Tyrosine + 0.00456989 prot_Q9SIE1 => Glutamate + 3-(4-Hydroxyphenyl)pyruvate  (chloroplast)
   Genes: At2g22250

4. L-tyrosine:2-oxoglutarate aminotransferase (reversible), EC 2.6.1.1, 2.6.1.9
   Glutamate + 3-(4-Hydroxyphenyl)pyruvate + 0.0246806 prot_Q9SIE1 => alpha-Ketoglutarate, 2-Oxoglutarate + H+, proton + L-Tyrosine  (chloroplast)
   Genes: At2g22250

5. L-tyrosine:2-oxoglutarate aminotransferase, EC 2.6.1.1, 2.6.1.9
   alpha-Ketoglutarate, 2-Oxoglutarate + H+, proton + L-Tyrosine + 0.00446514 prot_P46248 => Glutamate + 3-(4-Hydroxyphenyl)pyruvate  (chloroplast)
   Genes: At4g31990

6. L-tyrosine:2-oxoglutarate aminotransferase (reversible), EC 2.6.1.1, 2.6.1.9
   Glutamate + 3-(4-Hydroxyphenyl)pyruvate + 0.0241149 prot_P46248 => alpha-Ketoglutarate, 2-Oxoglutarate + H+, proton + L-Tyrosine  (chloroplast)
   Genes: At4g31990

7. L-tyrosine:2-oxoglutarate aminotransferase, EC 2.6.1.1, 2.6.1.9
   alpha-Ketoglutarate, 2-Oxoglutarate + H+, proton + L-Tyrosine + 0.00417876 prot_B9DHD3 => Glutamate + 3-(4-Hydroxyphenyl)pyruvate  (chloroplast)
   Genes: At5g10330

8. L-tyrosine:2-oxoglutarate aminotransferase (reversible), EC 2.6.1.1, 2.6.1.9
   Glutamate + 3-(4-Hydroxyphenyl)pyruvate + 0.0225682 prot_B9DHD3 => alpha-Ketoglutarate, 2-Oxoglutarate + H+, proton + L-Tyrosine  (chloroplast)
   Genes: At5g10330

9. L-tyrosine:2-oxoglutarate aminotransferase, EC 2.6.1.1, 2.6.1.9
   alpha-Ketoglutarate, 2-Oxoglutarate + H+, proton + L-Tyrosine + 0.00438656 prot_P46644 => Glutamate + 3-(4-Hydroxyphenyl)pyruvate  (chloroplast)
   Genes: At5g11520

10. L-tyrosine:2-oxoglutarate aminotransferase (reversible), EC 2.6.1.1, 2.6.1.9
   Glutamate + 3-(4-Hydroxyphenyl)pyruvate + 0.0236905 prot_P46644 => alpha-Ketoglutarate, 2-Oxoglutarate + H+, proton + L-Tyrosine  (chloroplast)
   Genes: At5g11520

Genes: At1g71920, At2g22250, At4g31990, At5g10330, At5g11520